Vitamin B2 metabolism in Salmonella enterica subsp enterica serovar Mbandaka str 2009K 0807
Subsystem of AGORA2 Salmonella enterica subsp enterica serovar Mbandaka str 2009K 0807, a genome-scale metabolic model of Salmonella enterica subsp enterica serovar Mbandaka str 2009K 0807, version 2.01. It holds 15 reactions and 18 genes.

1. 3,4-Dihydroxy-2-butanone-4-phosphate synthase, EC 4.1.99.12
   D-ribulose 5-phosphate(2-) -> 3,4-dihydroxy-2-butanone 4-phosphate + Formate + H+  (cytosol)
   Genes: 1235459.3.567_6.peg

2. riboflavin synthase, EC 2.5.1.9
   4-(1-D-Ribitylamino)-5-aminouracil + 3,4-dihydroxy-2-butanone 4-phosphate -> 6,7-Dimethyl-8-(1-D-ribityl)lumazine + 2 H2O + phosphate  (cytosol)
   Genes: 1235459.3.2817_8.peg

3. riboflavin synthase, EC 2.5.1.9
   2 6,7-Dimethyl-8-(1-D-ribityl)lumazine -> 4-(1-D-Ribitylamino)-5-aminouracil + Riboflavin  (cytosol)
   Genes: 1235459.3.458_10.peg

4. CTP:riboflavin 5-phosphotransferase
   CTP + Riboflavin <-> CDP + FMN + H+  (cytosol)
   Genes: WP_023219238.1

5. Acid Phosphatase (FMN), EC 3.1.3.2
   FMN + H2O -> phosphate + Riboflavin  (cytosol)
   Genes: WP_076031803.1 or WP_001589924.1 or WP_000217910.1

6. Riboflavin Kinase, EC 2.7.1.26
   ATP + Riboflavin -> ADP + FMN + H+  (cytosol)
   Genes: 1235459.3.3120_19_17.peg

7. FMN Adenylyltransferase, EC 2.7.7.2
   ATP + FMN + H+ -> FAD + Diphosphate  (cytosol)
   Genes: 1235459.3.3120_19_17.peg

8. diaminohydroxyphosphoribosylaminopryrimidine deaminase (25drapp), EC 3.5.4.26
   2,5-Diamino-6-(ribosylamino)-4-(3H)-pyrimidinone 5-phosphate + H2O + H+ -> 5-Amino-6-(5-phosphoribosylamino)uracil + Ammonium  (cytosol)
   Genes: 1235459.3.2816_2_5.peg

9. 5-amino-6-(5-phosphoribosylamino)uracil reductase, EC 1.1.1.193
   5-Amino-6-(5-phosphoribosylamino)uracil + H+ + NADPH -> 5-Amino-6-(5-phosphoribitylamino)uracil + NADP+  (cytosol)
   Genes: 1235459.3.2816_2_5.peg

10. pyrimidine phosphatase, EC 3.1.3.-
   5-Amino-6-(5-phosphoribitylamino)uracil + H2O -> 4-(1-D-Ribitylamino)-5-aminouracil + phosphate  (cytosol)

11. Ferroxidase, EC 1.16.3.1
   4 Fe2+ + 4 H+ + O2 -> 4 Fe3+ + 2 H2O  (cytosol)
   Genes: SEEM1958_RS16005

12. GTP cyclohydrolase II, EC 3.5.4.25
   GTP + 3 H2O -> 2,5-Diamino-6-hydroxy-4-(5-phosphoribosylamino)-pyrimidine + Formate + 2 H+ + Diphosphate  (cytosol)
   Genes: 1235459.3.1453.peg

13. diaminohydroxyphosphoribosylaminopyrimidine deaminase, EC 3.5.4.26
   2,5-Diamino-6-hydroxy-4-(5-phosphoribosylamino)-pyrimidine + H2O + H+ -> 5-Amino-6-(5-phosphoribosylamino)uracil + Ammonium  (cytosol)
   Genes: SEEM1958_RS18125 and SEEM1958_RS18125

14. GTP diphosphokinase, EC 2.7.6.5
   ATP + GTP -> AMP + Guanosine 3-diphosphate 5-triphosphate + H+  (cytosol)
   Genes: SEEM1958_RS05060 or SEEM1958_RS00515

15. 5-Nucleotidase (dTMP), EC 3.1.3.35, 3.1.3.5, 3.1.3.89
   H2O + NMN -> phosphate + N-Ribosylnicotinamide  (cytosol)
   Genes: (SEEM1958_RS23320 or SEEM1958_RS17710 or SEEM1958_RS20245) or SEEM1958_RS22660